al1.chip4-batch8.240401_constrained (YahyaFarooqi/AntiGEM): Glycine and Serine Metabolism
Organism: Bacillus subtilis subsp. subtilis str. 168
4 reactions and 4 genes.
The model file names no subsystems; reactions are grouped by the subsystem or pathway that their identifiers have in BiGG, VMH, KEGG or MetaCyc, so a group may be only a fragment of its pathway.

1. Phosphoglycerate dehydrogenase, EC 1.1.1.95
   3-Phospho-D-glycerate + NAD+ -> 3-Phosphohydroxypyruvate + H+ + NADH  (cytosol)
   Genes: serA
   Rhea 12644, 12643; KEGG R01513; MetaNetX MNXR102527

2. Phosphoserine transaminase, EC 2.6.1.52
   3-Phosphohydroxypyruvate + L-Glutamate -> 2-Oxoglutarate + O-Phospho-L-serine  (cytosol)
   Genes: serC
   Rhea 14331, 14329; KEGG R04173; MetaNetX MNXR103225

3. Phosphoserine phosphatase (L-serine), EC 3.1.3.3
   H2O + O-Phospho-L-serine -> Phosphate + L-Serine  (cytosol)
   Genes: rsbX
   Rhea 21208, 21211; KEGG R00582; MetaNetX MNXR103260

4. Glycine hydroxymethyltransferase, reversible, EC 2.1.2.1
   L-Serine + 5,6,7,8-Tetrahydrofolate -> Glycine + H2O + 5,10-Methylenetetrahydrofolate  (cytosol)
   Genes: glyA
   Rhea 15481, 15483; KEGG R00945; MetaNetX MNXR100142

Genes: glyA, serC, rsbX, serA